# Biosynthesis of cofactors - Hymenobacter sp. APR13
KEGG pathway hym01240
Organism: Hymenobacter sp. APR13 (Prokaryotes > Bacteria > Bacteroidota > Hymenobacter)
The steps and any description are KEGG's general ones. This genome's genes are matched to them by orthology.
Class: Pathway map

[Heme biosynthesis, plants and bacteria, glutamate => heme (module M00121, complete in this genome)]
(1) L-Glutamate => L-Glutamyl-tRNA(Glu). tRNA(Glu) + L-Glutamate + ATP <=> L-Glutamyl-tRNA(Glu) + Diphosphate + AMP (R05578, EC 6.1.1.17). Catalysed by glutamyl-tRNA synthetase: N008_08035.
(2) L-Glutamyl-tRNA(Glu) => (S)-4-Amino-5-oxopentanoate. L-Glutamyl-tRNA(Glu) + NADPH + H+ <=> (S)-4-Amino-5-oxopentanoate + tRNA(Glu) + NADP+ (R04109, EC 1.2.1.70). Catalysed by glutamyl-tRNA reductase: N008_07650.
(3) (S)-4-Amino-5-oxopentanoate => 5-Aminolevulinate. 5-Aminolevulinate <=> (S)-4-Amino-5-oxopentanoate (R02272, EC 5.4.3.8). Catalysed by glutamate-1-semialdehyde 2,1-aminomutase: N008_00395, N008_01540.
(4) 5-Aminolevulinate => Porphobilinogen. 2 5-Aminolevulinate <=> Porphobilinogen + 2 H2O (R00036, EC 4.2.1.24). Catalysed by porphobilinogen synthase: N008_09550.
(5) Porphobilinogen => Hydroxymethylbilane. 4 Porphobilinogen + H2O <=> Hydroxymethylbilane + 4 Ammonia (R00084, EC 2.5.1.61). Catalysed by hydroxymethylbilane synthase: N008_12145.
(6) Hydroxymethylbilane => Uroporphyrinogen III. Hydroxymethylbilane <=> Uroporphyrinogen III + H2O (R03165, EC 4.2.1.75). Catalysed by uroporphyrinogen-III synthase: N008_06670.
(7) Uroporphyrinogen III => Coproporphyrinogen III. Uroporphyrinogen III <=> Coproporphyrinogen III + 4 CO2 (R03197, EC 4.1.1.37). Catalysed by uroporphyrinogen decarboxylase: hemE (N008_02995).
(8) Coproporphyrinogen III => Protoporphyrinogen IX. Coproporphyrinogen III + Oxygen <=> Protoporphyrinogen IX + 2 CO2 + 2 H2O (R03220, EC 1.3.3.3). Catalysed by coproporphyrinogen III oxidase: N008_17495.
(9) Protoporphyrinogen IX => Protoporphyrin. Protoporphyrinogen IX + 3 Oxygen <=> Protoporphyrin + 3 Hydrogen peroxide (R03222, EC 1.3.3.4). Catalysed by protoporphyrinogen/coproporphyrinogen III oxidase: N008_14235.
(10) Protoporphyrin => Heme. Protoporphyrin + Fe2+ <=> Heme + 2 H+ (R00310, EC 4.98.1.1). Catalysed by protoporphyrin/coproporphyrin ferrochelatase: N008_06070.

[NAD biosynthesis, tryptophan => quinolinate => NAD (module M00912, complete in this genome)]
(1) L-Tryptophan => L-Formylkynurenine. L-Tryptophan + Oxygen <=> L-Formylkynurenine (R00678, EC 1.13.11.11). Catalysed by tryptophan 2,3-dioxygenase: N008_17610.
(2) L-Formylkynurenine => L-Kynurenine. L-Formylkynurenine + H2O <=> Formate + L-Kynurenine (R01959, EC 3.5.1.9). Catalysed by arylformamidase: N008_15470.
(3) L-Kynurenine => 3-Hydroxy-L-kynurenine. L-Kynurenine + Oxygen + NADPH + H+ <=> 3-Hydroxy-L-kynurenine + NADP+ + H2O (R01960, EC 1.14.13.9). Catalysed by kynurenine 3-monooxygenase: N008_07345.
(4) 3-Hydroxy-L-kynurenine => 3-Hydroxyanthranilate. 3-Hydroxy-L-kynurenine + H2O <=> 3-Hydroxyanthranilate + L-Alanine (R02668, EC 3.7.1.3). Catalysed by kynureninase: N008_07385.
(5) 3-Hydroxyanthranilate => 2-Amino-3-carboxymuconate semialdehyde. 3-Hydroxyanthranilate + Oxygen <=> 2-Amino-3-carboxymuconate semialdehyde (R02665, EC 1.13.11.6). Catalysed by 3-hydroxyanthranilate 3,4-dioxygenase: N008_07400.
(6) 2-Amino-3-carboxymuconate semialdehyde => Quinolinate. Quinolinate + H2O <=> 2-Amino-3-carboxymuconate semialdehyde (R04293). Non-enzymatic.
(7) Quinolinate => Nicotinate D-ribonucleotide. Nicotinate D-ribonucleotide + Diphosphate + CO2 <=> Quinolinate + 5-Phospho-alpha-D-ribose 1-diphosphate (R03348, EC 2.4.2.19). Catalysed by nicotinate-nucleotide pyrophosphorylase (carboxylating): N008_08790.
(8) Nicotinate D-ribonucleotide => Deamino-NAD+. ATP + Nicotinate D-ribonucleotide <=> Diphosphate + Deamino-NAD+ (R03005, EC 2.7.7.18). Catalysed by nicotinate-nucleotide adenylyltransferase: N008_11235.
(9) Deamino-NAD+ => NAD+. ATP + Deamino-NAD+ + L-Glutamine + H2O <=> AMP + Diphosphate + NAD+ + L-Glutamate (R00257, EC 6.3.5.1). Catalysed by NAD+ synthase (glutamine-hydrolysing): N008_04260.

[Pyrimidine ribonucleotide biosynthesis, UMP => UDP/UTP,CDP/CTP (module M00052, complete in this genome)]
(1) UMP <=> UDP. ATP + UMP <=> ADP + UDP (R00158, EC 2.7.4.22). Catalysed by uridylate kinase: pyrH (N008_11245).
(2) UDP <=> UTP. ATP + UDP <=> ADP + UTP (R00156, EC 2.7.4.6). Catalysed by nucleoside-diphosphate kinase: N008_05395.
(3) UTP => CTP. ATP + UTP + Ammonia <=> ADP + Orthophosphate + CTP (R00571, EC 6.3.4.2). Catalysed by CTP synthase: pyrG (N008_13760). Alternatively: ATP + UTP + L-Glutamine + H2O <=> ADP + Orthophosphate + CTP + L-Glutamate (R00573, EC 6.3.4.2). Catalysed by CTP synthase: pyrG.
(4) CTP <=> CDP. ATP + CDP <=> ADP + CTP (R00570, EC 2.7.4.6). Catalysed by nucleoside-diphosphate kinase: N008_05395.

[Coenzyme A biosynthesis, pantothenate => CoA (module M00120, complete in this genome)]
(1) Pantothenate => D-4'-Phosphopantothenate. ATP + Pantothenate <=> ADP + D-4'-Phosphopantothenate (R03018, EC 2.7.1.33). Catalysed by type III pantothenate kinase: N008_08115.
(2) D-4'-Phosphopantothenate => (R)-4'-Phosphopantothenoyl-L-cysteine. CTP + D-4'-Phosphopantothenate + L-Cysteine <=> CMP + Diphosphate + (R)-4'-Phosphopantothenoyl-L-cysteine (R04231, EC 6.3.2.5). Catalysed by phosphopantothenoylcysteine decarboxylase / phosphopantothenate---cysteine ligase: N008_03700.
(3) (R)-4'-Phosphopantothenoyl-L-cysteine => Pantetheine 4'-phosphate. (R)-4'-Phosphopantothenoyl-L-cysteine <=> Pantetheine 4'-phosphate + CO2 (R03269, EC 4.1.1.36). Catalysed by phosphopantothenoylcysteine decarboxylase: N008_03705; phosphopantothenoylcysteine decarboxylase / phosphopantothenate---cysteine ligase: N008_03700.
(4) Pantetheine 4'-phosphate => Dephospho-CoA. ATP + Pantetheine 4'-phosphate <=> Diphosphate + Dephospho-CoA (R03035, EC 2.7.7.3). Catalysed by pantetheine-phosphate adenylyltransferase: N008_14870.
(5) Dephospho-CoA => CoA. ATP + Dephospho-CoA <=> ADP + CoA (R00130, EC 2.7.1.24). Catalysed by dephospho-CoA kinase: N008_07700.

[Biotin biosynthesis, pimeloyl-ACP/CoA => biotin (module M00123, complete in this genome)]
(1) Pimeloyl-[acyl-carrier protein] => 8-Amino-7-oxononanoate. Pimeloyl-[acyl-carrier protein] + L-Alanine <=> 8-Amino-7-oxononanoate + Acyl-carrier protein + CO2 (R10124, EC 2.3.1.47). Catalysed by 8-amino-7-oxononanoate synthase: N008_01360.
(2) New starting compound: Pimeloyl-CoA => 8-Amino-7-oxononanoate. Pimeloyl-CoA + L-Alanine <=> 8-Amino-7-oxononanoate + CoA + CO2 (R03210, EC 2.3.1.47). Catalysed by 8-amino-7-oxononanoate synthase: N008_01360.
(3) 8-Amino-7-oxononanoate => 7,8-Diaminononanoate. S-Adenosyl-L-methionine + 8-Amino-7-oxononanoate <=> S-Adenosyl-4-methylthio-2-oxobutanoate + 7,8-Diaminononanoate (R03231, EC 2.6.1.62). Catalysed by adenosylmethionine---8-amino-7-oxononanoate aminotransferase: N008_01375.
(4) 7,8-Diaminononanoate => Dethiobiotin. ATP + 7,8-Diaminononanoate + CO2 <=> ADP + Orthophosphate + Dethiobiotin (R03182, EC 6.3.3.3). Catalysed by dethiobiotin synthetase: N008_01370.
(5) Dethiobiotin => Biotin. Dethiobiotin + Sulfur donor + 2 S-Adenosyl-L-methionine + 2 e- + 2 H+ <=> Biotin + 2 L-Methionine + 2 5'-Deoxyadenosine (R01078, EC 2.8.1.6). Catalysed by biotin synthase: N008_01355.

[Adenine ribonucleotide biosynthesis, IMP => ADP,ATP (module M00049, complete in this genome)]
(1) IMP => N6-(1,2-Dicarboxyethyl)-AMP. GTP + IMP + L-Aspartate <=> GDP + Orthophosphate + N6-(1,2-Dicarboxyethyl)-AMP (R01135, EC 6.3.4.4). Catalysed by adenylosuccinate synthase: N008_14160.
(2) N6-(1,2-Dicarboxyethyl)-AMP => AMP. N6-(1,2-Dicarboxyethyl)-AMP <=> Fumarate + AMP (R01083, EC 4.3.2.2). Catalysed by adenylosuccinate lyase: N008_14215.
(3) AMP => ADP. ATP + AMP <=> 2 ADP (R00127, EC 2.7.4.3). Catalysed by adenylate kinase: N008_03860.
(4) ADP => ATP. ATP + NDP <=> ADP + Nucleoside triphosphate (R00331, EC 2.7.4.6). Catalysed by nucleoside-diphosphate kinase: N008_05395.

[Lipoic acid biosynthesis, plants and bacteria, octanoyl-ACP => dihydrolipoyl-E2/H (module M00881, complete in this genome)]
(1) Octanoyl-[acp] => [Lipoyl-carrier protein E2]-N6-octanoyl-L-lysine. Octanoyl-[acp] + Lipoyl-carrier protein E2 <=> [Lipoyl-carrier protein E2]-N6-octanoyl-L-lysine + Acyl-carrier protein (R12427, EC 2.3.1.181). Catalysed by lipoyl(octanoyl) transferase: N008_06690.
(2) [Lipoyl-carrier protein E2]-N6-octanoyl-L-lysine => Enzyme N6-(dihydrolipoyl)lysine. [Lipoyl-carrier protein E2]-N6-octanoyl-L-lysine + [Fe-S] cluster scaffold protein carrying a [4Fe-4S]2+ cluster + 2 S-Adenosyl-L-methionine + 2 Reduced [2Fe-2S] ferredoxin + 8 H+ <=> Enzyme N6-(dihydrolipoyl)lysine + [Fe-S] cluster scaffold protein + 2 Hydrogen sulfide + 4 Fe2+ + 2 L-Methionine + 2 5'-Deoxyadenosine + 2 Oxidized [2Fe-2S] ferredoxin (R12423, EC 2.8.1.8). Catalysed by lipoyl synthase: N008_09920.
(3) From the substrate of step 1: Octanoyl-[acp] => [Glycine cleavage system H]-N6-octanoyl-L-lysine. Octanoyl-[acp] + Glycine cleavage system H <=> [Glycine cleavage system H]-N6-octanoyl-L-lysine + Acyl-carrier protein (R12428, EC 2.3.1.181). Catalysed by lipoyl(octanoyl) transferase: N008_06690.
(4) [Glycine cleavage system H]-N6-octanoyl-L-lysine => Dihydrolipoylprotein. [Glycine cleavage system H]-N6-octanoyl-L-lysine + [Fe-S] cluster scaffold protein carrying a [4Fe-4S]2+ cluster + 2 S-Adenosyl-L-methionine + 2 Reduced [2Fe-2S] ferredoxin + 8 H+ <=> Dihydrolipoylprotein + [Fe-S] cluster scaffold protein + 2 Hydrogen sulfide + 4 Fe2+ + 2 L-Methionine + 2 5'-Deoxyadenosine + 2 Oxidized [2Fe-2S] ferredoxin (R12424, EC 2.8.1.8). Catalysed by lipoyl synthase: N008_09920.

[Riboflavin biosynthesis, plants and bacteria, GTP => riboflavin/FMN/FAD (module M00125, partly present)]
(1) GTP => 2,5-Diamino-6-(5-phospho-D-ribosylamino)pyrimidin-4(3H)-one. GTP + 4 H2O <=> Formate + 2,5-Diamino-6-(5-phospho-D-ribosylamino)pyrimidin-4(3H)-one + 2 Orthophosphate (R00425, EC 3.5.4.25). Catalysed by 3,4-dihydroxy 2-butanone 4-phosphate synthase / GTP cyclohydrolase II: N008_19025.
(2) 2,5-Diamino-6-(5-phospho-D-ribosylamino)pyrimidin-4(3H)-one => 5-Amino-6-(5'-phosphoribosylamino)uracil. 2,5-Diamino-6-(5-phospho-D-ribosylamino)pyrimidin-4(3H)-one + H2O <=> 5-Amino-6-(5'-phosphoribosylamino)uracil + Ammonia (R03459, EC 3.5.4.26). Catalysed by diaminohydroxyphosphoribosylaminopyrimidine deaminase / 5-amino-6-(5-phosphoribosylamino)uracil reductase: N008_07565.
(3) 5-Amino-6-(5'-phosphoribosylamino)uracil => 5-Amino-6-(5'-phospho-D-ribitylamino)uracil. 5-Amino-6-(5'-phospho-D-ribitylamino)uracil + NADP+ <=> 5-Amino-6-(5'-phosphoribosylamino)uracil + NADPH + H+ (R03458, EC 1.1.1.193). Catalysed by diaminohydroxyphosphoribosylaminopyrimidine deaminase / 5-amino-6-(5-phosphoribosylamino)uracil reductase: N008_07565.
(4) 5-Amino-6-(5'-phospho-D-ribitylamino)uracil => 5-Amino-6-(1-D-ribitylamino)uracil. Reaction R07280. No gene is listed for this step.
(5) New starting compound: D-Ribulose 5-phosphate => L-3,4-Dihydroxybutan-2-one 4-phosphate. D-Ribulose 5-phosphate <=> L-3,4-Dihydroxybutan-2-one 4-phosphate + Formate (R07281, EC 4.1.99.12). Catalysed by 3,4-dihydroxy 2-butanone 4-phosphate synthase / GTP cyclohydrolase II: N008_19025.
(6) 5-Amino-6-(1-D-ribitylamino)uracil + L-3,4-Dihydroxybutan-2-one 4-phosphate => 6,7-Dimethyl-8-(D-ribityl)lumazine. 5-Amino-6-(1-D-ribitylamino)uracil + L-3,4-Dihydroxybutan-2-one 4-phosphate <=> 6,7-Dimethyl-8-(D-ribityl)lumazine + 2 H2O + Orthophosphate (R04457, EC 2.5.1.78). Catalysed by 6,7-dimethyl-8-ribityllumazine synthase: N008_08130.
(7) 6,7-Dimethyl-8-(D-ribityl)lumazine => Riboflavin. 2 6,7-Dimethyl-8-(D-ribityl)lumazine <=> Riboflavin + 5-Amino-6-(1-D-ribitylamino)uracil (R00066, EC 2.5.1.9). Catalysed by riboflavin synthase: N008_17450.
(8) Riboflavin => FMN. ATP + Riboflavin <=> ADP + FMN (R00549, EC 2.7.1.26). Catalysed by riboflavin kinase / FMN adenylyltransferase: N008_13575.
(9) FMN => FAD. ATP + FMN <=> Diphosphate + FAD (R00161, EC 2.7.7.2). Catalysed by riboflavin kinase / FMN adenylyltransferase: N008_13575.

[Heme biosynthesis, bacteria, glutamyl-tRNA => coproporphyrin III => heme (module M00926, partly present)]
(1) L-Glutamyl-tRNA(Glu) => (S)-4-Amino-5-oxopentanoate. Reaction R04109 (N008_07650), as in step 2 of module M00121.
(2) (S)-4-Amino-5-oxopentanoate => 5-Aminolevulinate. Reaction R02272 (N008_00395, N008_01540), as in step 3 of module M00121.
(3) 5-Aminolevulinate => Porphobilinogen. Reaction R00036 (N008_09550), as in step 4 of module M00121.
(4) Porphobilinogen => Hydroxymethylbilane. Reaction R00084 (N008_12145), as in step 5 of module M00121.
(5) Hydroxymethylbilane => Uroporphyrinogen III. Reaction R03165 (N008_06670), as in step 6 of module M00121.
(6) Uroporphyrinogen III => Coproporphyrinogen III. Reaction R03197 (hemE), as in step 7 of module M00121.
(7) Coproporphyrinogen III => Coproporphyrin III. Coproporphyrinogen III + 3 Oxygen <=> Coproporphyrin III + 3 Hydrogen peroxide (R04178, EC 1.3.3.15). Catalysed by protoporphyrinogen/coproporphyrinogen III oxidase: N008_14235.
(8) Coproporphyrin III => Fe-coproporphyrin III. Fe-coproporphyrin III + 2 H+ <=> Coproporphyrin III + Fe2+ (R11329, EC 4.99.1.9). Catalysed by protoporphyrin/coproporphyrin ferrochelatase: N008_06070.
(9) Fe-coproporphyrin III => Heme. Reaction R11522. No gene is listed for this step.

[De novo pyrimidine biosynthesis, glutamine (+ PRPP) => UMP (module M00051, partly present)]
(1) L-Glutamine => Carbamoyl phosphate. 2 ATP + L-Glutamine + HCO3- + H2O <=> 2 ADP + Orthophosphate + L-Glutamate + Carbamoyl phosphate (R00575, EC 6.3.5.5). Catalysed by carbamoyl-phosphate synthase large subunit: N008_02805; carbamoyl-phosphate synthase small subunit: N008_02810.
(2) Carbamoyl phosphate => N-Carbamoyl-L-aspartate. Carbamoyl phosphate + L-Aspartate <=> Orthophosphate + N-Carbamoyl-L-aspartate (R01397, EC 2.1.3.2). Catalysed by aspartate carbamoyltransferase catalytic subunit: N008_02835.
(3) N-Carbamoyl-L-aspartate => (S)-Dihydroorotate. (S)-Dihydroorotate + H2O <=> N-Carbamoyl-L-aspartate (R01993, EC 3.5.2.3). Catalysed by dihydroorotase: N008_02830.
(4) (S)-Dihydroorotate => Orotate. (S)-Dihydroorotate + Quinone <=> Orotate + Hydroquinone (R01868, EC 1.3.5.2). Catalysed by dihydroorotate dehydrogenase: N008_10810. Alternatively: (S)-Dihydroorotate + NAD+ <=> Orotate + H+ + NADH (R01869, EC 1.3.1.14). Catalysed by dihydroorotate dehydrogenase (NAD+) catalytic subunit: N008_10270.
(5) Orotate + 5-Phospho-alpha-D-ribose 1-diphosphate => Orotidine 5'-phosphate. Orotidine 5'-phosphate + Diphosphate <=> Orotate + 5-Phospho-alpha-D-ribose 1-diphosphate (R01870, EC 2.4.2.10). Catalysed by orotate phosphoribosyltransferase: N008_10285.
(6) Orotidine 5'-phosphate => UMP. Orotidine 5'-phosphate <=> UMP + CO2 (R00965, EC 4.1.1.23). Catalysed by orotidine-5'-phosphate decarboxylase: N008_10275.

[Tetrahydrofolate biosynthesis, mediated by ribA and trpF, GTP => THF (module M00840, partly present)]
(1) GTP => 2,5-Diamino-6-(5-phospho-D-ribosylamino)pyrimidin-4(3H)-one. Reaction R00425 (N008_19025), as in step 1 of module M00125.
(2) 2,5-Diamino-6-(5-phospho-D-ribosylamino)pyrimidin-4(3H)-one => Dihydroneopterin phosphate. Reaction R11072. No gene is listed for this step.
(3) Dihydroneopterin phosphate => 7,8-Dihydroneopterin. Reaction R04621. No gene is listed for this step.
(4) 7,8-Dihydroneopterin => 6-(Hydroxymethyl)-7,8-dihydropterin. 7,8-Dihydroneopterin <=> Glycolaldehyde + 6-(Hydroxymethyl)-7,8-dihydropterin (R03504, EC 4.1.2.25). Catalysed by 7,8-dihydroneopterin aldolase/epimerase/oxygenase: N008_12920.
(5) 6-(Hydroxymethyl)-7,8-dihydropterin => 6-Hydroxymethyl-7,8-dihydropterin diphosphate. ATP + 6-(Hydroxymethyl)-7,8-dihydropterin <=> AMP + 6-Hydroxymethyl-7,8-dihydropterin diphosphate (R03503, EC 2.7.6.3). Catalysed by 2-amino-4-hydroxy-6-hydroxymethyldihydropteridine diphosphokinase: N008_02020.
(6) From the product of step 4: 6-(Hydroxymethyl)-7,8-dihydropterin => Dihydropteroate. 6-(Hydroxymethyl)-7,8-dihydropterin + 4-Aminobenzoate <=> Dihydropteroate + H2O (R03066, EC 2.5.1.15). Catalysed by dihydropteroate synthase: N008_09805.
(7) From the product of step 5: 6-Hydroxymethyl-7,8-dihydropterin diphosphate => Dihydropteroate. 6-Hydroxymethyl-7,8-dihydropterin diphosphate + 4-Aminobenzoate <=> Diphosphate + Dihydropteroate (R03067, EC 2.5.1.15). Catalysed by dihydropteroate synthase: N008_09805.
(8) Dihydropteroate => Dihydrofolate. ATP + Dihydropteroate + L-Glutamate <=> ADP + Orthophosphate + Dihydrofolate (R02237, EC 6.3.2.12, 6.3.2.17). Catalysed by dihydrofolate synthase / folylpolyglutamate synthase: N008_18180.
(9) Dihydrofolate <=> Tetrahydrofolate. Tetrahydrofolate + NAD+ <=> Dihydrofolate + NADH + H+ (R00936, EC 1.5.1.3). Catalysed by dihydrofolate reductase: N008_15255. Alternatively: Tetrahydrofolate + NADP+ <=> Dihydrofolate + NADPH + H+ (R00939, EC 1.5.1.3). Catalysed by dihydrofolate reductase: N008_15255.

[Menaquinone biosynthesis, chorismate (+ polyprenyl-PP) => menaquinol (module M00116, partly present)]
(1) Chorismate <=> Isochorismate. Reaction R01717. No gene is listed for this step.
(2) Isochorismate => 2-Succinyl-5-enolpyruvyl-6-hydroxy-3-cyclohexene-1-carboxylate. Reaction R08165. No gene is listed for this step.
(3) 2-Succinyl-5-enolpyruvyl-6-hydroxy-3-cyclohexene-1-carboxylate => (1R,6R)-6-Hydroxy-2-succinylcyclohexa-2,4-diene-1-carboxylate. Reaction R08166. No gene is listed for this step.
(4) (1R,6R)-6-Hydroxy-2-succinylcyclohexa-2,4-diene-1-carboxylate => 2-Succinylbenzoate. 2-Succinylbenzoate + H2O <=> (1R,6R)-6-Hydroxy-2-succinylcyclohexa-2,4-diene-1-carboxylate (R04031, EC 4.2.1.113). Catalysed by o-succinylbenzoate synthase: N008_14985.
(5) 2-Succinylbenzoate => 2-Succinylbenzoyl-CoA. ATP + 2-Succinylbenzoate + CoA <=> AMP + Diphosphate + 2-Succinylbenzoyl-CoA (R04030, EC 6.2.1.26). Catalysed by o-succinylbenzoate---CoA ligase: N008_14555.
(6) 2-Succinylbenzoyl-CoA => 1,4-Dihydroxy-2-naphthoyl-CoA. 2-Succinylbenzoyl-CoA <=> 1,4-Dihydroxy-2-naphthoyl-CoA + H2O (R07263, EC 4.1.3.36). Catalysed by naphthoate synthase: N008_14585.
(7) 1,4-Dihydroxy-2-naphthoyl-CoA => 1,4-Dihydroxy-2-naphthoate. 1,4-Dihydroxy-2-naphthoyl-CoA + H2O <=> 1,4-Dihydroxy-2-naphthoate + CoA (R07262, EC 3.1.2.28). Catalysed by 1,4-dihydroxy-2-naphthoyl-CoA hydrolase: N008_14595.
(8) 1,4-Dihydroxy-2-naphthoate + all-trans-Polyprenyl diphosphate => Demethylmenaquinol. all-trans-Polyprenyl diphosphate + 1,4-Dihydroxy-2-naphthoate <=> Demethylmenaquinol + Diphosphate + CO2 (R10757, EC 2.5.1.74). Catalysed by 1,4-dihydroxy-2-naphthoate polyprenyltransferase: N008_14295.
(9) Demethylmenaquinol => Menaquinol. Demethylmenaquinol + S-Adenosyl-L-methionine <=> Menaquinol + S-Adenosyl-L-homocysteine (R09736, EC 2.1.1.163). Catalysed by demethylmenaquinone methyltransferase / 2-methoxy-6-polyprenyl-1,4-benzoquinol methylase: N008_19255.

[Pimeloyl-ACP biosynthesis, BioC-BioH pathway, malonyl-ACP => pimeloyl-ACP (module M00572, partly present)]
(1) Malonyl-[acyl-carrier protein] => Malonyl-[acp] methyl ester. Reaction R09543. No gene is listed for this step.
(2) Malonyl-[acp] methyl ester => 3-Ketoglutaryl-[acp] methyl ester. Malonyl-[acp] methyl ester + Malonyl-[acyl-carrier protein] <=> 3-Ketoglutaryl-[acp] methyl ester + CO2 + Acyl-carrier protein (R10115, EC 2.3.1.179). Catalysed by 3-oxoacyl-[acyl-carrier-protein] synthase II: N008_04270.
(3) 3-Ketoglutaryl-[acp] methyl ester => 3-Hydroxyglutaryl-[acp] methyl ester. 3-Ketoglutaryl-[acp] methyl ester + NADPH + H+ <=> 3-Hydroxyglutaryl-[acp] methyl ester + NADP+ (R10116, EC 1.1.1.100). Catalysed by 3-oxoacyl-[acyl-carrier protein] reductase: N008_02900, N008_07405.
(4) 3-Hydroxyglutaryl-[acp] methyl ester => Enoylglutaryl-[acp] methyl ester. Reaction R10117. No gene is listed for this step.
(5) Enoylglutaryl-[acp] methyl ester => Glutaryl-[acp] methyl ester. Enoylglutaryl-[acp] methyl ester + NADPH + H+ <=> Glutaryl-[acp] methyl ester + NADP+ (R10118, EC 1.3.1.10). Catalysed by enoyl-[acyl-carrier protein] reductase I: N008_03685.
(6) Glutaryl-[acp] methyl ester => 3-Ketopimeloyl-[acp] methyl ester. Glutaryl-[acp] methyl ester + Malonyl-[acyl-carrier protein] <=> 3-Ketopimeloyl-[acp] methyl ester + CO2 + Acyl-carrier protein (R10119, EC 2.3.1.179). Catalysed by 3-oxoacyl-[acyl-carrier-protein] synthase II: N008_04270.
(7) 3-Ketopimeloyl-[acp] methyl ester => 3-Hydroxypimeloyl-[acp] methyl ester. 3-Ketopimeloyl-[acp] methyl ester + NADPH + H+ <=> 3-Hydroxypimeloyl-[acp] methyl ester + NADP+ (R10120, EC 1.1.1.100). Catalysed by 3-oxoacyl-[acyl-carrier protein] reductase: N008_02900, N008_07405.
(8) 3-Hydroxypimeloyl-[acp] methyl ester => Enoylpimeloyl-[acp] methyl ester. Reaction R10121. No gene is listed for this step.
(9) Enoylpimeloyl-[acp] methyl ester => Pimeloyl-[acyl-carrier protein] methyl ester. Enoylpimeloyl-[acp] methyl ester + NADPH + H+ <=> Pimeloyl-[acyl-carrier protein] methyl ester + NADP+ (R10122, EC 1.3.1.10). Catalysed by enoyl-[acyl-carrier protein] reductase I: N008_03685.
(10) Pimeloyl-[acyl-carrier protein] methyl ester => Pimeloyl-[acyl-carrier protein]. Reaction R09725. No gene is listed for this step.

[Pantothenate biosynthesis, valine/L-aspartate => pantothenate (module M00119, partly present)]
(1) L-Valine <=> 3-Methyl-2-oxobutanoic acid. L-Valine + 2-Oxoglutarate <=> 3-Methyl-2-oxobutanoic acid + L-Glutamate (R01214, EC 2.6.1.42). Catalysed by branched-chain amino acid aminotransferase: N008_13185.
(2) 3-Methyl-2-oxobutanoic acid => 2-Dehydropantoate. 5,10-Methylenetetrahydrofolate + 3-Methyl-2-oxobutanoic acid + H2O <=> Tetrahydrofolate + 2-Dehydropantoate (R01226, EC 2.1.2.11). Catalysed by 3-methyl-2-oxobutanoate hydroxymethyltransferase: N008_12835.
(3) 2-Dehydropantoate => (R)-Pantoate. Reaction R02472. No gene is listed for this step.
(4) New starting compound: L-Aspartate => beta-Alanine. L-Aspartate <=> beta-Alanine + CO2 (R00489, EC 4.1.1.11). Catalysed by aspartate 1-decarboxylase: N008_07995.
(5) (R)-Pantoate + beta-Alanine => Pantothenate. ATP + (R)-Pantoate + beta-Alanine <=> AMP + Diphosphate + Pantothenate (R02473, EC 6.3.2.1). Catalysed by pantoate--beta-alanine ligase: N008_08000.

[Molybdenum cofactor biosynthesis, GTP => molybdenum cofactor (module M00880, partly present)]
(1) GTP => (8S)-3',8-Cyclo-7,8-dihydroguanosine 5'-triphosphate. GTP + S-Adenosyl-L-methionine + Reduced acceptor <=> (8S)-3',8-Cyclo-7,8-dihydroguanosine 5'-triphosphate + 5'-Deoxyadenosine + L-Methionine + Acceptor (R09394, EC 4.1.99.22). Catalysed by GTP 3',8-cyclase: N008_09190.
(2) (8S)-3',8-Cyclo-7,8-dihydroguanosine 5'-triphosphate => Precursor Z. (8S)-3',8-Cyclo-7,8-dihydroguanosine 5'-triphosphate + H2O <=> Precursor Z + Diphosphate (R11372, EC 4.6.1.17). Catalysed by cyclic pyranopterin monophosphate synthase: N008_09170.
(3) Precursor Z => Molybdopterin. Precursor Z + 2 Thiocarboxy-[sulfur-carrier protein] <=> Molybdopterin + 2 Sulfur-carrier protein (R09395, EC 2.8.1.12). Catalysed by molybdopterin synthase catalytic subunit: N008_09180.
(4) Molybdopterin => Adenylated molybdopterin. Reaction R09726. No gene is listed for this step.
(5) Adenylated molybdopterin => Molybdoenzyme molybdenum cofactor. Adenylated molybdopterin + Molybdate <=> Molybdoenzyme molybdenum cofactor + AMP + H2O (R09735, EC 2.10.1.1). Catalysed by molybdopterin molybdotransferase: N008_09160.

[Coenzyme M biosynthesis (module M00358, partly present)]
(1) Phosphoenolpyruvate => (2R)-O-Phospho-3-sulfolactate. (2R)-O-Phospho-3-sulfolactate <=> Sulfite + Phosphoenolpyruvate (R07476, EC 4.4.1.19). Catalysed by phosphosulfolactate synthase: N008_11020.
(2) (2R)-O-Phospho-3-sulfolactate => (2R)-3-Sulfolactate. (2R)-O-Phospho-3-sulfolactate + H2O <=> (2R)-3-Sulfolactate + Orthophosphate (R05789, EC 3.1.3.71). Catalysed by 2-phosphosulfolactate phosphatase: N008_13245.
(3) (2R)-3-Sulfolactate => 3-Sulfopyruvate. (2R)-3-Sulfolactate + NAD+ <=> 3-Sulfopyruvate + NADH + H+ (R07136, EC 1.1.1.337). Catalysed by L-2-hydroxycarboxylate dehydrogenase (NAD+): N008_11585.
(4) 3-Sulfopyruvate => Sulfoacetaldehyde. Reaction R05774. No gene is listed for this step.
(5) Sulfoacetaldehyde => Coenzyme M. Reaction R09153. No gene is listed for this step.

[C1-unit interconversion, prokaryotes (module M00140, partly present)]
(1) Tetrahydrofolate => 5,10-Methylenetetrahydrofolate. 5,10-Methylenetetrahydrofolate + Glycine + H2O <=> Tetrahydrofolate + L-Serine (R00945, EC 2.1.2.1). Catalysed by glycine hydroxymethyltransferase: N008_08430.
(2) 5,10-Methylenetetrahydrofolate <=> 5,10-Methenyltetrahydrofolate. 5,10-Methylenetetrahydrofolate + NADP+ <=> 5,10-Methenyltetrahydrofolate + NADPH (R01220, EC 1.5.1.5). Catalysed by methylenetetrahydrofolate dehydrogenase (NADP+) / methenyltetrahydrofolate cyclohydrolase: N008_18640.
(3) 5,10-Methenyltetrahydrofolate <=> 10-Formyltetrahydrofolate. 5,10-Methenyltetrahydrofolate + H2O <=> 10-Formyltetrahydrofolate + H+ (R01655, EC 3.5.4.9). Catalysed by methylenetetrahydrofolate dehydrogenase (NADP+) / methenyltetrahydrofolate cyclohydrolase: N008_18640.
(4) 10-Formyltetrahydrofolate => Tetrahydrofolate. Reaction R00943. No gene is listed for this step.

[Further reactions]
  Uroporphyrinogen III => Precorrin 2. 2 S-Adenosyl-L-methionine + Uroporphyrinogen III <=> 2 S-Adenosyl-L-homocysteine + Precorrin 2 (R03194, EC 2.1.1.107). Catalysed by uroporphyrin-III C-methyltransferase: N008_15440.
  Thiamin monophosphate => Thiamin diphosphate. ATP + Thiamin monophosphate <=> ADP + Thiamin diphosphate (R00617, EC 2.7.4.16). Catalysed by thiamine-monophosphate kinase: N008_15305.
  2-Methoxy-6-all-trans-polyprenyl-1,4-benzoquinol => 5-Methoxy-2-methyl-3-(all-trans-polyprenyl)benzene-1,4-diol. S-Adenosyl-L-methionine + 2-Methoxy-6-all-trans-polyprenyl-1,4-benzoquinol <=> S-Adenosyl-L-homocysteine + 5-Methoxy-2-methyl-3-(all-trans-polyprenyl)benzene-1,4-diol (R09737, EC 2.1.1.201). Catalysed by demethylmenaquinone methyltransferase / 2-methoxy-6-polyprenyl-1,4-benzoquinol methylase: N008_19255.
  Cob(II)yrinate a,c diamide => Adenosyl cobyrinate a,c diamide. 2 ATP + 2 Cob(II)yrinate a,c diamide + [Reduced NADPH---hemoprotein reductase] <=> 2 Triphosphate + 2 Adenosyl cobyrinate a,c diamide + [Oxidized NADPH---hemoprotein reductase] (R12184, EC 2.5.1.17). Catalysed by cob(I)alamin adenosyltransferase: N008_13190.
  D-Fructose 6-phosphate => D-Mannose 6-phosphate. D-Mannose 6-phosphate <=> D-Fructose 6-phosphate (R00772, EC 5.3.1.8). Catalysed by mannose-6-phosphate isomerase: N008_13110.
  UDP-glucose => UDP-glucuronate. UDP-glucose + H2O + 2 NAD+ <=> UDP-glucuronate + 2 NADH + 2 H+ (R00286, EC 1.1.1.22). Catalysed by UDPglucose 6-dehydrogenase: N008_04010.
  2-Oxo-3-hydroxy-4-phosphobutanoate <=> O-Phospho-4-hydroxy-L-threonine. O-Phospho-4-hydroxy-L-threonine + 2-Oxoglutarate <=> 2-Oxo-3-hydroxy-4-phosphobutanoate + L-Glutamate (R05085, EC 2.6.1.52). Catalysed by phosphoserine aminotransferase: N008_00860.
  3-Amino-2-oxopropyl phosphate => Pyridoxine phosphate. 3-Amino-2-oxopropyl phosphate + 1-Deoxy-D-xylulose 5-phosphate <=> Pyridoxine phosphate + Orthophosphate + 2 H2O (R05838, EC 2.6.99.2). Catalysed by pyridoxine 5-phosphate synthase: N008_06230.
  Pyridoxine phosphate => Pyridoxal phosphate. Pyridoxine phosphate + Oxygen <=> Hydrogen peroxide + Pyridoxal phosphate (R00278, EC 1.4.3.5). Catalysed by pyridoxamine 5'-phosphate oxidase: N008_17670.
  3-Aminopropanal => beta-Alanine. 3-Aminopropanal + NAD+ + H2O <=> beta-Alanine + NADH + H+ (R00904, EC 1.2.1.3). Catalysed by aldehyde dehydrogenase (NAD+): N008_10150.
  8-Amino-7-(carboxyamino)nonanoate => Dethiobiotin. 8-Amino-7-(carboxyamino)nonanoate + ATP <=> Dethiobiotin + ADP + Orthophosphate (R12934, EC 6.3.3.3). Catalysed by dethiobiotin synthetase: N008_01370.
  Chorismate => 4-Amino-4-deoxychorismate. Chorismate + L-Glutamine <=> 4-Amino-4-deoxychorismate + L-Glutamate (R01716, EC 2.6.1.85). Catalysed by para-aminobenzoate synthetase component I: N008_16795.
  4-Amino-4-deoxychorismate => 4-Aminobenzoate. 4-Amino-4-deoxychorismate <=> 4-Aminobenzoate + Pyruvate (R05553, EC 4.1.3.38). Catalysed by 4-amino-4-deoxychorismate lyase: N008_17310.
  Phylloquinone => Phylloquinol. Phylloquinone + NADH + H+ <=> Phylloquinol + NAD+ (R03816, EC 1.6.5.2). Catalysed by NAD(P)H dehydrogenase (quinone): N008_11065.
  Heme => Heme O. Heme + H2O + trans,trans-Farnesyl diphosphate <=> Heme O + Diphosphate (R07411, EC 2.5.1.141). Catalysed by heme o synthase: N008_13430.
  Heme O => Heme A. Heme O + H2O + 2 Acceptor <=> Heme A + 2 Reduced acceptor (R07412, EC 1.17.99.9). Catalysed by heme a synthase: N008_13425.
  GTP => 7,8-Dihydroneopterin 3'-triphosphate. GTP + H2O <=> 7,8-Dihydroneopterin 3'-triphosphate + Formate (R00424, EC 3.5.4.16). Catalysed by GTP cyclohydrolase IA: N008_12775.
  7,8-Dihydroneopterin 3'-triphosphate => 6-Pyruvoyltetrahydropterin. 7,8-Dihydroneopterin 3'-triphosphate <=> 6-Pyruvoyltetrahydropterin + Triphosphate (R04286, EC 4.2.3.12). Catalysed by 6-pyruvoyltetrahydropterin/6-carboxytetrahydropterin synthase: N008_12780, N008_14115.
  Menaquinone => Menaquinol. Menaquinone + H+ + NADH <=> Menaquinol + NAD+ (R02964, EC 1.6.5.2). Catalysed by NAD(P)H dehydrogenase (quinone): N008_11065.
  NAD+ => NADP+. ATP + NAD+ <=> ADP + NADP+ (R00104, EC 2.7.1.23). Catalysed by NAD+ kinase: N008_06190.
  Dihydrofolate <=> Folate. Dihydrofolate + NAD+ <=> Folate + NADH + H+ (R02235, EC 1.5.1.3). Catalysed by dihydrofolate reductase: N008_15255.
  Folate => Tetrahydrofolate. Tetrahydrofolate + 2 NAD+ <=> Folate + 2 NADH + 2 H+ (R00937, EC 1.5.1.3). Catalysed by dihydrofolate reductase: N008_15255.
  Tetrahydrofolate <=> THF-L-glutamate. ATP + Tetrahydrofolate + L-Glutamate <=> ADP + Orthophosphate + THF-L-glutamate (R00942, EC 6.3.2.17). Catalysed by dihydrofolate synthase / folylpolyglutamate synthase: N008_18180.
  Folate => Tetrahydrofolate. Tetrahydrofolate + 2 NADP+ <=> Folate + 2 NADPH + 2 H+ (R00940, EC 1.5.1.3). Catalysed by dihydrofolate reductase: N008_15255.
  Dihydrofolate <=> Folate. Dihydrofolate + NADP+ <=> Folate + NADPH + H+ (R02236, EC 1.5.1.3). Catalysed by dihydrofolate reductase: N008_15255.
  UDP-glucuronate <=> UDP-D-galacturonate (R01385, EC 5.1.3.6). Catalysed by UDP-glucuronate 4-epimerase: N008_03320.
  Enzyme N6-(dihydrolipoyl)lysine <=> Enzyme N6-(lipoyl)lysine. Enzyme N6-(dihydrolipoyl)lysine + NAD+ <=> Enzyme N6-(lipoyl)lysine + NADH + H+ (R07618, EC 1.8.1.4). Catalysed by dihydrolipoyl dehydrogenase: N008_02885, N008_10060, N008_21590.
  L-Methionine => S-Adenosyl-L-methionine. Orthophosphate + Diphosphate + S-Adenosyl-L-methionine <=> ATP + L-Methionine + H2O (R00177, EC 2.5.1.6). Catalysed by S-adenosylmethionine synthetase: N008_10970.
  Nicotinamide => Nicotinate. Nicotinamide + H2O <=> Nicotinate + Ammonia (R01268, EC 3.5.1.19). Catalysed by nicotinamidase/pyrazinamidase: N008_01170.
  Nicotinate => Nicotinate D-ribonucleotide. Nicotinate D-ribonucleotide + Diphosphate + ADP + Orthophosphate <=> Nicotinate + 5-Phospho-alpha-D-ribose 1-diphosphate + ATP + H2O + H+ (R01724, EC 6.3.4.21). Catalysed by nicotinate phosphoribosyltransferase: N008_10345.
  Cob(I)alamin => Cobamide coenzyme. ATP + Cob(I)alamin <=> Triphosphate + Cobamide coenzyme (R01492, EC 2.5.1.17). Catalysed by cob(I)alamin adenosyltransferase: N008_13190.
  3-(4-Hydroxyphenyl)pyruvate => Homogentisate. 3-(4-Hydroxyphenyl)pyruvate + Oxygen <=> Homogentisate + CO2 (R02521, EC 1.13.11.27). Catalysed by 4-hydroxyphenylpyruvate dioxygenase: N008_15070.
  L-Cysteine => [Enzyme]-S-sulfanylcysteine. [Enzyme]-cysteine + L-Cysteine <=> [Enzyme]-S-sulfanylcysteine + L-Alanine (R07460, EC 2.8.1.7). Catalysed by cysteine desulfurase: N008_06100, N008_15190.
  7,8-Dihydrobiopterin => Tetrahydrobiopterin. Tetrahydrobiopterin + NADP+ <=> 7,8-Dihydrobiopterin + NADPH + H+ (R11765, EC 1.5.1.3). Catalysed by dihydrofolate reductase: N008_15255.
  THF-polyglutamate <=> THF-polyglutamate. ATP + THF-polyglutamate(n) + L-Glutamate <=> ADP + Orthophosphate + THF-polyglutamate(n+1) (R04241, EC 6.3.2.17). Catalysed by dihydrofolate synthase / folylpolyglutamate synthase: N008_18180.

[Modules complete in this genome]
  Adenine ribonucleotide biosynthesis, IMP => ADP,ATP (M00049)
  Pyrimidine ribonucleotide biosynthesis, UMP => UDP/UTP,CDP/CTP (M00052)
  Coenzyme A biosynthesis, pantothenate => CoA (M00120)
  Heme biosynthesis, plants and bacteria, glutamate => heme (M00121)
  Biotin biosynthesis, pimeloyl-ACP/CoA => biotin (M00123)
  Lipoic acid biosynthesis, plants and bacteria, octanoyl-ACP => dihydrolipoyl-E2/H (M00881)
  NAD biosynthesis, tryptophan => quinolinate => NAD (M00912)
